A KEGG organism pathway
Organism: Chlamydia trachomatis Ia/SotonIa3 (Prokaryotes > Bacteria > Chlamydiota > Chlamydia)
The steps and any description are KEGG's general ones. This genome's genes are matched to them by orthology.

## Reaction sequence 1
(1) Phosphoenolpyruvate + D-Erythrose 4-phosphate => 2-Dehydro-3-deoxy-D-arabino-heptonate 7-phosphate. Phosphoenolpyruvate + D-Erythrose 4-phosphate + H2O <=> 2-Dehydro-3-deoxy-D-arabino-heptonate 7-phosphate + Orthophosphate (R01826, EC 2.5.1.54). Catalysed by 3-deoxy-7-phosphoheptulonate synthase: SOTONIA3_00402.
(2) 2-Dehydro-3-deoxy-D-arabino-heptonate 7-phosphate => 3-Dehydroquinate. 2-Dehydro-3-deoxy-D-arabino-heptonate 7-phosphate <=> 3-Dehydroquinate + Orthophosphate (R03083, EC 4.2.3.4). Catalysed by 3-dehydroquinate synthase: SOTONIA3_00389.
(3) 3-Dehydroquinate <=> 3-Dehydroshikimate. 3-Dehydroquinate <=> 3-Dehydroshikimate + H2O (R03084, EC 4.2.1.10). Catalysed by 3-dehydroquinate dehydratase / shikimate dehydrogenase: SOTONIA3_00390.
(4) 3-Dehydroshikimate <=> Shikimate. Shikimate + NADP+ <=> 3-Dehydroshikimate + NADPH + H+ (R02413, EC 1.1.1.25). Catalysed by 3-dehydroquinate dehydratase / shikimate dehydrogenase: SOTONIA3_00390.
(5) Shikimate => Shikimate 3-phosphate. ATP + Shikimate <=> ADP + Shikimate 3-phosphate (R02412, EC 2.7.1.71). Catalysed by shikimate kinase: SOTONIA3_00387.
(6) Shikimate 3-phosphate <=> 5-O-(1-Carboxyvinyl)-3-phosphoshikimate. Phosphoenolpyruvate + Shikimate 3-phosphate <=> Orthophosphate + 5-O-(1-Carboxyvinyl)-3-phosphoshikimate (R03460, EC 2.5.1.19). Catalysed by 3-phosphoshikimate 1-carboxyvinyltransferase: SOTONIA3_00386.
(7) 5-O-(1-Carboxyvinyl)-3-phosphoshikimate => Chorismate. 5-O-(1-Carboxyvinyl)-3-phosphoshikimate <=> Chorismate + Orthophosphate (R01714, EC 4.2.3.5). Catalysed by chorismate synthase: SOTONIA3_00388.

## Further reactions
  Indoleglycerol phosphate <=> L-Tryptophan. L-Serine + Indoleglycerol phosphate <=> L-Tryptophan + D-Glyceraldehyde 3-phosphate + H2O (R02722, EC 4.2.1.20). Catalysed by tryptophan synthase alpha chain: SOTONIA3_00175; tryptophan synthase beta chain: SOTONIA3_00174.
  Phenylpyruvate <=> L-Phenylalanine. L-Phenylalanine + 2-Oxoglutarate <=> Phenylpyruvate + L-Glutamate (R00694, EC 2.6.1.1). Catalysed by aspartate aminotransferase: SOTONIA3_00678.
  3-(4-Hydroxyphenyl)pyruvate <=> L-Tyrosine. L-Tyrosine + 2-Oxoglutarate <=> 3-(4-Hydroxyphenyl)pyruvate + L-Glutamate (R00734, EC 2.6.1.1). Catalysed by aspartate aminotransferase: SOTONIA3_00678.
  Indoleglycerol phosphate <=> Indole. Indoleglycerol phosphate <=> Indole + D-Glyceraldehyde 3-phosphate (R02340, EC 4.2.1.20). Catalysed by tryptophan synthase alpha chain: SOTONIA3_00175; tryptophan synthase beta chain: SOTONIA3_00174.
  Indole => L-Tryptophan. L-Serine + Indole <=> L-Tryptophan + H2O (R00674, EC 4.2.1.20). Catalysed by tryptophan synthase alpha chain: SOTONIA3_00175; tryptophan synthase beta chain: SOTONIA3_00174.

This pathway is Phenylalanine, tyrosine and tryptophan biosynthesis - Chlamydia trachomatis Ia/SotonIa3.
KEGG pathway ctrj00400
Class: Metabolism > Amino acid metabolism

## Modules complete in this genome
  Shikimate pathway, phosphoenolpyruvate + erythrose-4P => chorismate (M00022)
